AGORA2 Staphylococcus aureus subsp aureus CIG1150: ROS detoxification
Organism: Staphylococcus aureus subsp aureus CIG1150
3 reactions and 8 genes.

reaction | equation | compartment | EC | gene rule | PMID
Superoxide Dismutase | 2 H+ + 2 superoxide => Hydrogen peroxide + O2 | cytosol | 1.15.1.1 | (DH49_RS14450 or DH49_RS07645) or (DH49_RS14450 or DH49_RS07645) | -
hydrogen peroxide reductase (thioredoxin) | Hydrogen peroxide + Reduced thioredoxin => 2 H2O + Oxidized thioredoxin | cytosol | 1.11.1.7 | DH49_RS12455 or DH49_RS11015 or DH49_RS06275 or DH49_RS10985 or DH49_RS16925 | -
Hydrogen-Peroxide:Hydrogen-Peroxide Oxidoreductase Ec:1.11.1.6 | 2 Hydrogen peroxide => 2 H2O + O2 | cytosol | 1.11.1.6 | DH49_RS13400 | -

Genes: DH49_RS14450, DH49_RS07645, DH49_RS12455, DH49_RS11015, DH49_RS06275, DH49_RS10985, DH49_RS16925, DH49_RS13400